Pathway: beta-Lactam resistance - Salmonella enterica subsp. enterica serovar Choleraesuis
KEGG pathway sec01501
Organism: Salmonella enterica subsp. enterica serovar Choleraesuis (Prokaryotes > Bacteria > Enterobacteria > Salmonella)
The steps and any description are KEGG's general ones. This genome's genes are matched to them by orthology.
Class: Human Diseases > Drug resistance: antimicrobial

The beta-lactam antibiotics are the most widely used group of antibiotics, which exert their effect by interfering with the structural crosslinking of peptidoglycans in bacterial cell walls. Over the past decades, a rapid increase in the number of beta-lactam-resistant clinical isolates is observed. Bacterial resistance to beta-lactam antibiotics can be achieved by any of the following strategies: producing inactivating enzymes called beta-lactamases, altering the beta-lactam targets of penicillin-binding proteins (PBPs), reducing transport of beta-lactams into the periplasmic space via changes in porins, and using the mechanisms for exclusion of beta-lactams by way of efflux pumps. Resistance may result from intrinsic properties of organisms, through gene mutations, and through plasmid- and transposon-specified genes.

Interactions and regulation (reference wiring, genes placed by orthology)
ompF activates beta-Lactam antibiotics.
beta-Lactam antibiotics inhibits mrcA, mrdA/pbpA, ftsI and the complex of acrB + acrA + tolC/oprM/yohG.
beta-Lactam antibiotics indirectly activates ampG and mppA group (mppA, oppA, oppB, oppC, oppD, oppF).
mppA group indirectly activates nagZ.
ampG indirectly activates nagZ.
ompC activates beta-Lactam antibiotics.
ampC inhibits beta-Lactam antibiotics.
tem-1 inhibits beta-Lactam antibiotics.
SCH_3660 [bla2] inhibits beta-Lactam antibiotics.

Genes
nagZ (SCH_1159): putative glycosyl hydrolase [K01207; EC 3.2.1.52]
acrA (SCH_0518): membrane fusion protein, multidrug efflux system [K03585]
ftsI (SCH_0119): division specific transpeptidase, penicillin-binding protein 3 re [K03587; EC 3.4.16.4]
ftsI (SCH_1830): putative penicillin-binding protein-3 [K03587; EC 3.4.16.4]
mrcA (SCH_3425): transpeptidase of penicillin-binding protein 1a (peptidoglycan synthetase) [K05366; EC 2.4.99.28, 3.4.16.4]
mrdA (SCH_0670): cell elongation specific transpeptidase of penicillin-binding protein 2 (peptidoglycan synthetase) [K05515; EC 3.4.16.4]
pbpA (SCH_1917): putative penicillin-binding protein [K05515; EC 3.4.16.4]
ampG (SCH_0486): MFS transporter, PAT family, beta-lactamase induction signal transducer AmpG [K08218]
ompC (SCH_2271): outer membrane pore protein C [K09475]
ompF (SCH_0956): outer membrane pore protein F [K09476]
oppF (SCH_1738): oligopeptide transport system ATP-binding protein [K10823]
tolC (SCH_3130): outer membrane protein [K12340]
mppA (SCH_1243): oligopeptide transport system substrate-binding protein [K15580]
mppA (SCH_1672): oligopeptide transport system substrate-binding protein [K15580]
oppA (SCH_1742): oligopeptide transport system substrate-binding protein [K15580]
oppB (SCH_1741): oligopeptide transport system permease protein [K15581]
oppC (SCH_1740): oligopeptide transport system permease protein [K15582]
oppD (SCH_1739): oligopeptide transport system ATP-binding protein [K15583]
SCH_3660: putative Zn-dependent hydrolase, including glyoxylases [K17837; EC 3.5.2.6]
acrB (SCH_0517): multidrug efflux pump [K18138]
oprM (SCH_0393): outer membrane protein, multidrug efflux system [K18139]
yohG (SCH_2188): outer membrane protein, multidrug efflux system [K18139]
ykfJ (SCH_0315): release factor H-coupled RctB family protein [K18148]
tem-1 (SCH_018): beta-lactamase [K18698; EC 3.5.2.6]
ampC (SCH_090): extended spectrum beta-lactamase [K19096; EC 3.5.2.6]
